One subsystem of blankName (saracardoso/Metabolic_Models), a genome-scale metabolic model of Homo sapiens: 30 reactions and 6 genes.

reaction | equation | compartment | EC | gene rule | PMID
MAR02152 | acetyl-[ACP] + H+ + malonyl-[ACP] => [ACP] + acetoacetyl-[ACP] + CO2 | cytosol | 2.3.1.85, 2.3.1.179 | OXSM or FASN | 11750882, 4452359, 6137188, 7567999, 7834997, 8962082
MAR02153 | acetoacetyl-[ACP] + H+ + NADPH => (R)-3-hydroxybutanoyl-[ACP] + NADP+ | cytosol | 2.3.1.85, 2.3.1.86, 1.1.1.100 | FASN | 11750882, 4452359, 6137188, 7567999, 7834997, 8962082
MAR02154 | (R)-3-hydroxybutanoyl-[ACP] => but-2-enoyl-[ACP] + H2O | cytosol | 2.3.1.85, 4.2.1.59 | FASN | 6137188, 8962082
MAR02155 | but-2-enoyl-[ACP] + H+ + NADPH => butyryl-[ACP] + NADP+ | cytosol | 2.1.3.85, 1.3.1.39 | PECR or MECR or FASN | -
MAR02156 | butyryl-[ACP] + H+ + malonyl-[ACP] => [ACP] + 3-oxohexanoyl-[ACP] + CO2 | cytosol | 2.3.1.85, 2.3.1.41, 2.3.1.179 | OXSM or FASN | 11750882, 4452359, 6137188, 7567999, 7834997, 8962082
MAR02157 | 3-oxohexanoyl-[ACP] + H+ + NADPH => D-3-hydroxyhexanoyl-[ACP] + NADP+ | cytosol | 2.3.1.85, 2.3.1.86, 1.1.1.100 | FASN | 11750882, 4452359, 6137188, 7567999, 7834997, 8962082
MAR02158 | D-3-hydroxyhexanoyl-[ACP] => (2E)-hexenoyl-[ACP] + H2O | cytosol | 2.3.1.85, 4.2.1.59 | FASN | 7567999
MAR02159 | (2E)-hexenoyl-[ACP] + H+ + NADPH => hexanoyl-[ACP] + NADP+ | cytosol | 2.3.1.85, 1.3.1.39 | FASN | 7567999
MAR02160 | H+ + hexanoyl-[ACP] + malonyl-[ACP] => [ACP] + 3-oxooctanoyl-[ACP] + CO2 | cytosol | 2.3.1.85, 2.3.1.41, 2.3.1.179 | OXSM or FASN | 11750882, 4452359, 6137188, 7567999, 7834997, 8962082
MAR02161 | 3-oxooctanoyl-[ACP] + H+ + NADPH => (R)-3-hydroxyoctanoyl-[ACP] + NADP+ | cytosol | 2.3.1.85, 2.3.1.86, 1.1.1.100 | FASN | 11750882, 4452359, 6137188, 7567999, 7834997, 8962082
MAR02162 | (R)-3-hydroxyoctanoyl-[ACP] => (2E)-octenoyl-[ACP] + H2O | cytosol | 2.3.1.85, 4.2.1.59 | FASN | 7567999
MAR02163 | (2E)-octenoyl-[ACP] + H+ + NADPH => NADP+ + octanoyl-[ACP] | cytosol | 2.3.1.85, 1.3.1.39 | FASN | 7567999
MAR02164 | H+ + malonyl-[ACP] + octanoyl-[ACP] => [ACP] + 3-oxodecanoyl-[ACP] + CO2 | cytosol | 2.3.1.85, 2.3.1.41, 2.3.1.179 | OXSM or FASN | 11750882, 4452359, 6137188, 7567999, 7834997, 8962082
MAR02165 | 3-oxodecanoyl-[ACP] + H+ + NADPH => (R)-3-hydroxydecanoyl-[ACP] + NADP+ | cytosol | 2.3.1.85, 2.3.1.86, 1.1.1.100 | FASN | 11750882, 4452359, 6137188, 7567999, 7834997, 8962082
MAR02166 | (R)-3-hydroxydecanoyl-[ACP] => (2E)-decenoyl-[ACP] + H2O | cytosol | 2.3.1.85, 4.2.1.59 | FASN | 7567999
MAR02167 | (2E)-decenoyl-[ACP] + H+ + NADPH => decanoyl-[ACP] + NADP+ | cytosol | 2.3.1.85, 1.3.1.39 | FASN | 7567999
MAR02168 | decanoyl-[ACP] + H+ + malonyl-[ACP] => [ACP] + 3-oxododecanoyl-[ACP] + CO2 | cytosol | 2.3.1.85, 2.3.1.41, 2.3.1.179 | OXSM or FASN | 11750882, 4452359, 6137188, 7567999, 7834997, 8962082
MAR02169 | 3-oxododecanoyl-[ACP] + H+ + NADPH => D-3-hydroxydodecanoyl-[ACP] + NADP+ | cytosol | 2.3.1.85, 2.3.1.86, 1.1.1.100 | FASN | 11750882, 4452359, 6137188, 7567999, 7834997, 8962082
MAR02170 | D-3-hydroxydodecanoyl-[ACP] => (2E)-dodecenoyl-[ACP] + H2O | cytosol | 2.3.1.85, 4.2.1.59 | FASN | 7567999
MAR02171 | (2E)-dodecenoyl-[ACP] + H+ + NADPH => dodecanoyl-[ACP] + NADP+ | cytosol | 2.3.1.85, 1.3.1.39 | FASN | 7567999
MAR02173 | dodecanoyl-[ACP] + H+ + malonyl-[ACP] => [ACP] + 3-oxotetradecanoyl-[ACP] + CO2 | cytosol | 2.3.1.85, 2.3.1.41, 2.3.1.179 | OXSM or FASN | 11750882, 4452359, 6137188, 7567999, 7834997, 8962082
MAR02174 | 3-oxotetradecanoyl-[ACP] + H+ + NADPH => HMA + NADP+ | cytosol | 2.3.1.85, 2.3.1.86, 1.1.1.100 | FASN | 11750882, 4452359, 6137188, 7567999, 7834997, 8962082
MAR02175 | HMA => (2E)-tetradecenoyl-[ACP] + H2O | cytosol | 2.3.1.85, 4.2.1.59 | FASN | 7567999
MAR02176 | (2E)-tetradecenoyl-[ACP] + H+ + NADPH => NADP+ + tetradecanoyl-[ACP] | cytosol | 2.3.1.85, 1.3.1.39 | FASN | 7567999
MAR02178 | H+ + malonyl-[ACP] + tetradecanoyl-[ACP] => [ACP] + 3-oxohexadecanoyl-[ACP] + CO2 | cytosol | 2.3.1.85, 2.3.1.41, 2.3.1.179 | OXSM or FASN | 11750882, 4452359, 6137188, 7567999, 7834997, 8962082
MAR02179 | 3-oxohexadecanoyl-[ACP] + H+ + NADPH => (R)-3-hydroxypalmitoyl-[ACP] + NADP+ | cytosol | 2.3.1.85, 2.3.1.86, 1.1.1.100 | FASN | 11750882, 4452359, 6137188, 7567999, 7834997, 8962082
MAR02180 | (R)-3-hydroxypalmitoyl-[ACP] => (2E)-hexadecenoyl-[ACP] + H2O | cytosol | 2.3.1.85, 4.2.1.59 | FASN | 7567999
MAR02181 | (2E)-hexadecenoyl-[ACP] + H+ + NADPH => hexadecanoyl-[ACP] + NADP+ | cytosol | 2.3.1.85, 1.3.1.39 | FASN | 7567999
MAR04156 | acetyl-CoA + ATP + HCO3- => ADP + H+ + malonyl-CoA + Pi | cytosol | 6.4.1.2 | ACACB or ACACA | 7732023, 16854592, 18455495, 10677481, 16721829, 17126822, 235695, 24055, 6116153, 6116159, 6116163, 6138355, 7732023, 9099716
MAR04295 | acetyl-CoA + ATP + HCO3- => ADP + H+ + malonyl-CoA + Pi | mitochondria | 6.4.1.2 | ACACB | 10677481, 16721829, 17126822, 235695, 24055, 6116153, 6116159, 6116163, 6138355, 7732023, 9099716

Genes: OXSM, FASN, PECR, MECR, ACACB, ACACA

Subsystem: Fatty acid biosynthesis (even-chain)